1235829.3 (emmamglass/PATHGENN): Fatty acid elongation
Organism: Streptococcus pyogenes A20
9 reactions and 5 genes.
The model file names no subsystems; reactions are grouped by the subsystem or pathway that their identifiers have in BiGG, VMH, KEGG or MetaCyc, so a group may be only a fragment of its pathway.
The model names genes by KEGG entries, such as dex:HWD60_13890. These are probably homologs, not this organism's own genes.

1. Enoyl-Coa Hydratase (C8:0) (rxn34729_c), EC 4.2.1.17, 4.2.1.74
   (S)-Hydroxyoctanoyl-CoA <=> (2E)-Octenoyl-CoA + H2O  (cytosol)
   Genes: dex:HWD60_13890

2. Enoyl-Coa Hydratase (C6:0) (rxn34728_c), EC 4.2.1.-, 4.2.1.17, 4.2.1.74
   (S)-Hydroxyhexanoyl-CoA <=> (2E)-Hexenoyl-CoA + H2O  (cytosol)
   Genes: dex:HWD60_13890

3. Enoyl-Coa Hydratase (C14:0) (rxn34732_c), EC 4.2.1.17, 4.2.1.74
   (S)-3-Hydroxytetradecanoyl-CoA <=> (2E)-Tetradecenoyl-CoA + H2O  (cytosol)
   Genes: dex:HWD60_13890

4. Enoyl-Coa Hydratase (C12:0) (rxn34731_c), EC 4.2.1.17, 4.2.1.74
   (S)-3-Hydroxydodecanoyl-CoA <=> (2E)-Dodecenoyl-CoA + H2O  (cytosol)
   Genes: dex:HWD60_13890

5. Enoyl-Coa Hydratase (C10:0) (rxn34730_c), EC 4.2.1.17, 4.2.1.74
   (S)-Hydroxydecanoyl-CoA <=> (2E)-Decenoyl-CoA + H2O  (cytosol)
   Genes: dex:HWD60_13890

6. (3S)-3-Hydroxyacyl-CoA hydro-lyase (rxn06216_c), EC 4.2.1.-, 4.2.1.134, 4.2.1.17
   (S)-3-Hydroxyacyl-CoA <=> trans-2-Enoyl-CoA + H2O  (cytosol)
   Genes: dex:HWD60_13890

7. Enoyl-Coa Hydratase (C16:0) (rxn34733_c), EC 4.2.1.17, 4.2.1.74
   (S)-3-Hydroxyhexadecanoyl-CoA <=> (2E)-Hexadecenoyl-CoA + H2O  (cytosol)
   Genes: dex:HWD60_13890

8. Acetyl-Coa C-Acyltransferase, Putative / 3-Ketoacyl-Coa Thiolase, Putative (rxn19980_c), EC 2.3.1.16, 2.3.1.9
   Acetyl-CoA + Butyryl-CoA <=> 3-Oxohexanoyl-CoA + CoA  (cytosol)
   Genes: spy:SPy_0524 or spy:SPy_0140 or spy:SPy_1637

9. Palmitoyl-Coa Deacylase (rxn20503_c), EC 3.1.2.2, 3.1.2.22
   Palmitoyl-CoA + H2O => Palmitate + CoA + H+  (cytosol)
   Genes: cyb:CYB_0112

Genes: dex:HWD60_13890, spy:SPy_0524, spy:SPy_0140, spy:SPy_1637, cyb:CYB_0112